Alternate Carbon, Levulinate Metabolism in an organism or community that the file does not name
Subsystem of SRR9205581.asm1 (Gibbons-Lab/2021_microbiome_course_data), a genome-scale metabolic model of an organism or community that the file does not name. It holds 7 reactions and 1 gene.
The model file names no subsystems; reactions are grouped by the subsystem or pathway that their identifiers have in BiGG, VMH, KEGG or MetaCyc, so a group may be only a fragment of its pathway.

- 4 Oxopentanoate + ATP + CoA => 4 Oxopentanoyl CoA + AMP + Diphosphate in the cytosol. Levulinate CoA ligase, no gene assigned.
- 4 Oxopentanoyl CoA + H+ + NADH => 4 Hydroxypentanoyl CoA + NAD+ in the cytosol. 4 Oxopentanoyl CoA 4 dehydrogenase (NAD), encoded by k141_22_208.
- 4 Hydroxypentanoyl CoA + ATP => 4 Phosphooxypentanoyl CoA + ADP + H+ in the cytosol. 4 Hydroxypentanoyl CoA kinase, no gene assigned.
- 4 Phosphooxypentanoyl CoA => 3 Pentenoyl CoA + Phosphate in the cytosol. 4 (Phosphooxy pentanoyl CoA mutase, no gene assigned.
- 3 Pentenoyl CoA <=> 2 Pentenoyl CoA in the cytosol. 4 (Phosphooxy pentanoyl CoA mutase, no gene assigned.
- 2 Pentenoyl CoA + H2O => 3-Hydroxypentoyl-CoA in the cytosol. 4 (Phosphooxy pentanoyl CoA mutase, no gene assigned.
- 4 Oxopentanoyl CoA + H+ + NADPH => 4 Hydroxypentanoyl CoA + NADP+ in the cytosol. 4 Oxopentanoyl CoA 4 dehydrogenase (NADP), encoded by k141_22_208.